A KEGG organism pathway
Organism: Neisseria meningitidis 510612 (serogroup A) (Prokaryotes > Bacteria > Betaproteobacteria > Neisseria)
Derived from the reference map by orthology, which does not show that the pathway is active here.
Only part of this genome's gene assignments is listed here.

## Reactions
  5-Oxopentanoate <=> Glutarate. 5-Oxopentanoate + NAD+ + H2O <=> Glutarate + NADH + H+ (R02401, EC 1.2.1.20). Catalysed by succinate-semialdehyde dehydrogenase / glutarate-semialdehyde dehydrogenase: gabD (NMA510612_1899).
  [Dihydrolipoyllysine-residue succinyltransferase] S-glutaryldihydrolipoyllysine => Glutaryl-CoA. Glutaryl-CoA + Enzyme N6-(dihydrolipoyl)lysine <=> CoA + [Dihydrolipoyllysine-residue succinyltransferase] S-glutaryldihydrolipoyllysine (R02571, EC 2.3.1.61). Catalysed by 2-oxoglutarate dehydrogenase E2 component (dihydrolipoamide succinyltransferase): sucB (NMA510612_1285).
  Enzyme N6-(dihydrolipoyl)lysine => Enzyme N6-(lipoyl)lysine. Enzyme N6-(dihydrolipoyl)lysine + NAD+ <=> Enzyme N6-(lipoyl)lysine + NADH + H+ (R07618, EC 1.8.1.4). Catalysed by dihydrolipoyl dehydrogenase: lpdA2 (NMA510612_1276), lpdA1 (NMA510612_1287), lpdA (NMA510612_1723).

The pathway described above: Lysine degradation - Neisseria meningitidis 510612 (serogroup A)
KEGG pathway nmx00310
Class: Metabolism > Amino acid metabolism
